# O-Antigen nucleotide sugar biosynthesis - Pseudomonas sp. NS1(2017)
KEGG pathway psns00541
Organism: Pseudomonas sp. NS1(2017) (Prokaryotes > Bacteria > other Gammaproteobacteria > Pseudomonas)
Derived from the reference map by orthology, which does not show that the pathway is active here.
Only part of this genome's gene assignments is listed here.
Class: Metabolism > Glycan biosynthesis and metabolism

[CMP-KDO biosynthesis, ribulose-5P => CMP-KDO (module M00063, complete in this genome)]
1) D-Ribulose 5-phosphate <=> D-Arabinose 5-phosphate. D-Arabinose 5-phosphate <=> D-Ribulose 5-phosphate (R01530, EC 5.3.1.13). Catalysed by arabinose-5-phosphate isomerase: CI807_11340.
2) D-Arabinose 5-phosphate => 3-Deoxy-D-manno-octulosonate 8-phosphate. 3-Deoxy-D-manno-octulosonate 8-phosphate + Orthophosphate <=> Phosphoenolpyruvate + D-Arabinose 5-phosphate + H2O (R03254, EC 2.5.1.55). Catalysed by 2-dehydro-3-deoxyphosphooctonate aldolase (KDO 8-P synthase): CI807_13320.
3) 3-Deoxy-D-manno-octulosonate 8-phosphate => 3-Deoxy-D-manno-octulosonate. 3-Deoxy-D-manno-octulosonate 8-phosphate + H2O <=> 3-Deoxy-D-manno-octulosonate + Orthophosphate (R03350, EC 3.1.3.45). Catalysed by 3-deoxy-D-manno-octulosonate 8-phosphate phosphatase (KDO 8-P phosphatase): CI807_11335.
4) 3-Deoxy-D-manno-octulosonate => CMP-3-deoxy-D-manno-octulosonate. CTP + 3-Deoxy-D-manno-octulosonate <=> Diphosphate + CMP-3-deoxy-D-manno-octulosonate (R03351, EC 2.7.7.38). Catalysed by 3-deoxy-manno-octulosonate cytidylyltransferase (CMP-KDO synthetase): CI807_18405.

[dTDP-L-Rha biosynthesis, Glc-1P => dTDP-L-Rha (module M00793, complete in this genome)]
1) D-Glucose 1-phosphate => dTDP-glucose. dTTP + D-Glucose 1-phosphate <=> Diphosphate + dTDP-glucose (R02328, EC 2.7.7.24). Catalysed by glucose-1-phosphate thymidylyltransferase: rfbA (CI807_07955).
2) dTDP-glucose => dTDP-4-oxo-6-deoxy-D-glucose. dTDP-glucose <=> dTDP-4-oxo-6-deoxy-D-glucose + H2O (R06513, EC 4.2.1.46). Catalysed by dTDP-glucose 4,6-dehydratase: rfbB (CI807_07960).
3) dTDP-4-oxo-6-deoxy-D-glucose <=> dTDP-4-dehydro-beta-L-rhamnose (R06514, EC 5.1.3.13). Catalysed by dTDP-4-dehydrorhamnose 3,5-epimerase: rfbC (CI807_07950).
4) dTDP-4-dehydro-beta-L-rhamnose => dTDP-L-rhamnose. dTDP-L-rhamnose + NADP+ <=> dTDP-4-dehydro-beta-L-rhamnose + NADPH + H+ (R02777, EC 1.1.1.133). Catalysed by dTDP-4-dehydrorhamnose reductase: CI807_02870, rfbD (CI807_07945), CI807_28965.

[UDP-QuiNAc biosynthesis, UDP-GlcNAc => UDP-QuiNAc (module M01009, complete in this genome)]
1) UDP-N-acetyl-alpha-D-glucosamine => UDP-2-acetamido-4-dehydro-2,6-dideoxyglucose. UDP-N-acetyl-alpha-D-glucosamine <=> UDP-2-acetamido-4-dehydro-2,6-dideoxyglucose + H2O (R10266, EC 4.2.1.135). Catalysed by UDP-N-acetylglucosamine 4,6-dehydratase: CI807_15385.
2) UDP-2-acetamido-4-dehydro-2,6-dideoxyglucose => UDP-2-acetamido-2,6-dideoxy-alpha-D-glucose. UDP-2-acetamido-4-dehydro-2,6-dideoxyglucose + NADPH + H+ <=> UDP-2-acetamido-2,6-dideoxy-alpha-D-glucose + NADP+ (R12556, EC 1.1.1.426). Catalysed by UDP-N-acetyl-alpha-D-quinovosamine dehydrogenase: CI807_15375. Alternatively: UDP-2-acetamido-4-dehydro-2,6-dideoxyglucose + NADH + H+ <=> UDP-2-acetamido-2,6-dideoxy-alpha-D-glucose + NAD+ (R12760, EC 1.1.1.426). Catalysed by UDP-N-acetyl-alpha-D-quinovosamine dehydrogenase: CI807_15375.

[GDP-6-deoxy-Tal biosynthesis, GDP-Man => GDP-6-deoxy-Tal (module M01019, complete in this genome)]
1) GDP-mannose => GDP-4-dehydro-6-deoxy-D-mannose. GDP-mannose <=> GDP-4-dehydro-6-deoxy-D-mannose + H2O (R00888, EC 4.2.1.47). Catalysed by GDPmannose 4,6-dehydratase: gmd (CI807_07335), gmd (CI807_15345), CI807_15350.
2) GDP-4-dehydro-6-deoxy-D-mannose => GDP-6-deoxy-D-talose. GDP-6-deoxy-D-talose + NAD+ <=> GDP-4-dehydro-6-deoxy-D-mannose + NADH + H+ (R03396, EC 1.1.1.135). Catalysed by GDP-6-deoxy-D-talose 4-dehydrogenase: CI807_07340. Alternatively: GDP-6-deoxy-D-talose + NADP+ <=> GDP-4-dehydro-6-deoxy-D-mannose + NADPH + H+ (R03398, EC 1.1.1.135). Catalysed by GDP-6-deoxy-D-talose 4-dehydrogenase: CI807_07340.

[ADP-LDmanHep biosynthesis, sedoheptulose-7P => ADP-LDmanHep (module M00064, partly present)]
1) Sedoheptulose 7-phosphate <=> D-glycero-beta-D-manno-Heptose 7-phosphate (R05645, EC 5.3.1.28). Catalysed by D-sedoheptulose 7-phosphate isomerase: CI807_11535.
2) D-glycero-beta-D-manno-Heptose 7-phosphate => D-glycero-beta-D-manno-Heptose 1,7-bisphosphate. ATP + D-glycero-beta-D-manno-Heptose 7-phosphate <=> ADP + D-glycero-beta-D-manno-Heptose 1,7-bisphosphate (R05646, EC 2.7.1.167). Catalysed by D-beta-D-heptose 7-phosphate kinase / D-beta-D-heptose 1-phosphate adenosyltransferase: CI807_09115.
3) D-glycero-beta-D-manno-Heptose 1,7-bisphosphate => D-glycero-beta-D-manno-Heptose 1-phosphate. D-glycero-beta-D-manno-Heptose 1,7-bisphosphate + H2O <=> D-glycero-beta-D-manno-Heptose 1-phosphate + Orthophosphate (R05647, EC 3.1.3.82). Catalysed by D-glycero-D-manno-heptose 1,7-bisphosphate phosphatase: CI807_06490.
4) D-glycero-beta-D-manno-Heptose 1-phosphate => ADP-D-glycero-beta-D-manno-heptose. ATP + D-glycero-beta-D-manno-Heptose 1-phosphate <=> Diphosphate + ADP-D-glycero-beta-D-manno-heptose (R05644, EC 2.7.7.70). Catalysed by D-beta-D-heptose 7-phosphate kinase / D-beta-D-heptose 1-phosphate adenosyltransferase: CI807_09115.
5) ADP-D-glycero-beta-D-manno-heptose => ADP-L-glycero-beta-D-manno-heptose. Reaction R05176.

[Und-P-alpha-L-Ara4N biosynthesis, UDP-Glc => UDP-L-Ara4FN => Und-P-alpha-L-Ara4N (module M00761, partly present)]
1) UDP-glucose => UDP-glucuronate. UDP-glucose + H2O + 2 NAD+ <=> UDP-glucuronate + 2 NADH + 2 H+ (R00286, EC 1.1.1.22). Catalysed by UDPglucose 6-dehydrogenase: CI807_22515.
2) UDP-glucuronate => UDP-L-Ara4O. UDP-glucuronate + NAD+ <=> UDP-L-Ara4O + CO2 + NADH + H+ (R07658, EC 1.1.1.305). Catalysed by UDP-4-amino-4-deoxy-L-arabinose formyltransferase / UDP-glucuronic acid dehydrogenase (UDP-4-keto-hexauronic acid decarboxylating): CI807_22490.
3) UDP-L-Ara4O => UDP-L-Ara4N. Reaction R07659.
4) UDP-L-Ara4N => UDP-L-Ara4FN. 10-Formyltetrahydrofolate + UDP-L-Ara4N <=> Tetrahydrofolate + UDP-L-Ara4FN (R07660, EC 2.1.2.13). Catalysed by UDP-4-amino-4-deoxy-L-arabinose formyltransferase / UDP-glucuronic acid dehydrogenase (UDP-4-keto-hexauronic acid decarboxylating): CI807_22490.
5) UDP-L-Ara4FN => Undecaprenyl phosphate alpha-L-Ara4FN. UDP-L-Ara4FN + di-trans,poly-cis-Undecaprenyl phosphate <=> Undecaprenyl phosphate alpha-L-Ara4FN + UDP (R07661, EC 2.4.2.53). Catalysed by undecaprenyl-phosphate 4-deoxy-4-formamido-L-arabinose transferase: CI807_22485.
6) Undecaprenyl phosphate alpha-L-Ara4FN => Undecaprenyl phosphate alpha-L-Ara4N. Reaction R07662.

[GDP-DDmanHep biosynthesis, sedoheptulose-7P => GDP-DDmanHep (module M01028, partly present)]
1) Sedoheptulose 7-phosphate <=> D-glycero-alpha-D-manno-Heptose 7-phosphate (R09769, EC 5.3.1.28). Catalysed by D-sedoheptulose 7-phosphate isomerase: CI807_11535.
2) D-glycero-alpha-D-manno-Heptose 7-phosphate => D-glycero-alpha-D-manno-Heptose 1,7-bisphosphate. Reaction R09770.
3) D-glycero-alpha-D-manno-Heptose 1,7-bisphosphate => D-glycero-alpha-D-manno-Heptose 1-phosphate. D-glycero-alpha-D-manno-Heptose 1,7-bisphosphate + H2O <=> D-glycero-alpha-D-manno-Heptose 1-phosphate + Orthophosphate (R09771, EC 3.1.3.83). Catalysed by D-glycero-D-manno-heptose 1,7-bisphosphate phosphatase: CI807_06490.
4) D-glycero-alpha-D-manno-Heptose 1-phosphate => GDP-D-glycero-alpha-D-manno-heptose. Reaction R09772.

[Further reactions]
CDP-4-dehydro-6-deoxy-D-glucose => CDP-4-dehydro-3,6-dideoxy-D-glucose. CDP-4-dehydro-3,6-dideoxy-D-glucose + NAD+ + H2O <=> CDP-4-dehydro-6-deoxy-D-glucose + NADH + H+ (R03391, EC 1.17.1.1). Catalysed by CDP-4-dehydro-6-deoxyglucose reductase, E3: CI807_05195.
CDP-4-dehydro-6-deoxy-D-glucose => CDP-4-dehydro-3,6-dideoxy-D-glucose. CDP-4-dehydro-3,6-dideoxy-D-glucose + NADP+ + H2O <=> CDP-4-dehydro-6-deoxy-D-glucose + NADPH + H+ (R03392, EC 1.17.1.1). Catalysed by CDP-4-dehydro-6-deoxyglucose reductase, E3: CI807_05195.
UDP-2-acetamido-2,6-dideoxy-beta-L-talose <=> UDP-N-acetyl-beta-L-fucosamine (R10676, EC 5.1.3.28). Catalysed by UDP-N-acetyl-L-fucosamine synthase: CI807_28945.
GDP-4-dehydro-6-deoxy-D-mannose => GDP-L-fucose. GDP-L-fucose + NADP+ <=> GDP-4-dehydro-6-deoxy-D-mannose + NADPH + H+ (R05692, EC 1.1.1.271). Catalysed by GDP-L-fucose synthase: CI807_15340.
D-Mannose 1-phosphate <=> GDP-mannose. GTP + D-Mannose 1-phosphate <=> Diphosphate + GDP-mannose (R00885, EC 2.7.7.13). Catalysed by mannose-1-phosphate guanylyltransferase: CI807_07385, CI807_15315; mannose-1-phosphate guanylyltransferase / mannose-6-phosphate isomerase: CI807_11760, CI807_16905.
D-Glucose 1-phosphate <=> UDP-glucose. UTP + D-Glucose 1-phosphate <=> Diphosphate + UDP-glucose (R00289, EC 2.7.7.9). Catalysed by UTP--glucose-1-phosphate uridylyltransferase: galU (CI807_22840).
N-Acetyl-alpha-D-glucosamine 1-phosphate => UDP-N-acetyl-alpha-D-glucosamine. UTP + N-Acetyl-alpha-D-glucosamine 1-phosphate <=> Diphosphate + UDP-N-acetyl-alpha-D-glucosamine (R00416, EC 2.7.7.23). Catalysed by bifunctional UDP-N-acetylglucosamine pyrophosphorylase / glucosamine-1-phosphate N-acetyltransferase: glmU (CI807_06355).

[Modules complete in this genome]
CMP-KDO biosynthesis, ribulose-5P => CMP-KDO (M00063)
dTDP-L-Rha biosynthesis, Glc-1P => dTDP-L-Rha (M00793)
GDP-L-Fuc biosynthesis, GDP-Man => GDP-L-Fuc (M01016)
UDP-QuiNAc biosynthesis, UDP-GlcNAc => UDP-QuiNAc (M01009)
GDP-6-deoxy-Tal biosynthesis, GDP-Man => GDP-6-deoxy-Tal (M01019)
